# Lysine biosynthesis - Staphylococcus aureus subsp. aureus MW2 (CA-MRSA)
KEGG pathway sam00300
Organism: Staphylococcus aureus subsp. aureus MW2 (CA-MRSA) (Prokaryotes > Bacteria > Bacilli > Staphylococcus)
Genes are placed on KEGG's reference pathway by orthology. The organism may not use every step.
Class: Metabolism > Amino acid metabolism

[Lysine biosynthesis, acetyl-DAP pathway, aspartate => lysine (module M00525, partly present)]
1. L-Aspartate => 4-Phospho-L-aspartate. ATP + L-Aspartate <=> ADP + 4-Phospho-L-aspartate (R00480, EC 2.7.2.4). Catalysed by aspartate kinase: ORFID:MW1214 (MW1214), lysC (MW1281).
2. 4-Phospho-L-aspartate => L-Aspartate 4-semialdehyde. L-Aspartate 4-semialdehyde + Orthophosphate + NADP+ <=> 4-Phospho-L-aspartate + NADPH + H+ (R02291, EC 1.2.1.11). Catalysed by aspartate-semialdehyde dehydrogenase: asd (MW1282).
3. L-Aspartate 4-semialdehyde => (2S,4S)-4-Hydroxy-2,3,4,5-tetrahydrodipicolinate. L-Aspartate 4-semialdehyde + Pyruvate <=> (2S,4S)-4-Hydroxy-2,3,4,5-tetrahydrodipicolinate + H2O (R10147, EC 4.3.3.7). Catalysed by 4-hydroxy-tetrahydrodipicolinate synthase: dapA (MW1283).
4. (2S,4S)-4-Hydroxy-2,3,4,5-tetrahydrodipicolinate => 2,3,4,5-Tetrahydrodipicolinate. 2,3,4,5-Tetrahydrodipicolinate + NAD+ + H2O <=> (2S,4S)-4-Hydroxy-2,3,4,5-tetrahydrodipicolinate + NADH + H+ (R04198, EC 1.17.1.8). Catalysed by 4-hydroxy-tetrahydrodipicolinate reductase: dapB (MW1284). Alternatively: 2,3,4,5-Tetrahydrodipicolinate + NADP+ + H2O <=> (2S,4S)-4-Hydroxy-2,3,4,5-tetrahydrodipicolinate + NADPH + H+ (R04199, EC 1.17.1.8). Catalysed by 4-hydroxy-tetrahydrodipicolinate reductase: dapB.
5. 2,3,4,5-Tetrahydrodipicolinate => N-Acetyl-L-2-amino-6-oxopimelate. 2,3,4,5-Tetrahydrodipicolinate + Acetyl-CoA + H2O <=> N-Acetyl-L-2-amino-6-oxopimelate + CoA (R04364, EC 2.3.1.89). Catalysed by tetrahydrodipicolinate N-acetyltransferase: dapD (MW1285).
6. N-Acetyl-L-2-amino-6-oxopimelate => N6-Acetyl-LL-2,6-diaminoheptanedioate. N6-Acetyl-LL-2,6-diaminoheptanedioate + 2-Oxoglutarate <=> N-Acetyl-L-2-amino-6-oxopimelate + L-Glutamate (R04467, EC 2.6.1.-). Catalysed by aminotransferase: HisC homolog (MW0933).
7. N6-Acetyl-LL-2,6-diaminoheptanedioate <=> LL-2,6-Diaminoheptanedioate. Reaction R02733. No gene is listed for this step.
8. LL-2,6-Diaminoheptanedioate <=> meso-2,6-Diaminoheptanedioate. Reaction R02735. No gene is listed for this step.
9. meso-2,6-Diaminoheptanedioate => L-Lysine. meso-2,6-Diaminoheptanedioate <=> L-Lysine + CO2 (R00451, EC 4.1.1.20). Catalysed by diaminopimelate decarboxylase: lysA (MW1288).

[Further reactions]
N-Succinyl-LL-2,6-diaminoheptanedioate => LL-2,6-Diaminoheptanedioate. N-Succinyl-LL-2,6-diaminoheptanedioate + H2O <=> Succinate + LL-2,6-Diaminoheptanedioate (R02734, EC 3.5.1.18). Catalysed by succinyl-diaminopimelate desuccinylase: ORFID:MW1694 (MW1694), ORFID:MW1943 (MW1943).
UDP-N-acetylmuramoyl-L-alanyl-gamma-D-glutamyl-meso-2,6-diaminopimelate => UDP-N-acetylmuramoyl-L-alanyl-D-glutamyl-6-carboxy-L-lysyl-D-alanyl-D-alanine. ATP + UDP-N-acetylmuramoyl-L-alanyl-gamma-D-glutamyl-meso-2,6-diaminopimelate + D-Alanyl-D-alanine <=> ADP + Orthophosphate + UDP-N-acetylmuramoyl-L-alanyl-D-glutamyl-6-carboxy-L-lysyl-D-alanyl-D-alanine (R04617, EC 6.3.2.10). Catalysed by UDP-N-acetylmuramoyl-tripeptide--D-alanyl-D-alanine ligase: murF (MW2005).
L-Homoserine <=> L-Aspartate 4-semialdehyde. L-Homoserine + NAD+ <=> L-Aspartate 4-semialdehyde + NADH + H+ (R01773, EC 1.1.1.3). Catalysed by homoserine dehydrogenase: dhoM (MW1215).
L-Homoserine <=> L-Aspartate 4-semialdehyde. L-Homoserine + NADP+ <=> L-Aspartate 4-semialdehyde + NADPH + H+ (R01775, EC 1.1.1.3). Catalysed by homoserine dehydrogenase: dhoM.
